MetaCyc:S-adenosyl-L-methionine salvage II in an organism or community that the file does not name
Subsystem of Model Exported from COBRA Toolbox (emilpaulitz/PCM), a genome-scale metabolic model of an organism or community that the file does not name. It holds 3 reactions and 1 gene.

1. S-adenosyl-L-homocysteine hydrolase, EC 3.13.2.1
   H2O, water + Adenosylhomocysteine + 0.448082 prot_standard -> Adenosine + Homocysteine  (chloroplast)
   Note: Evidence and GPR from Uniprot or BRENDA

2. 5-Methyltetrahydropteroyltri-L-glutamate:L-homocysteine S-methyltransferase, EC 2.1.1.14
   5-Methyltetrahydropteroyltri-L-glutamate + Homocysteine + 35.1426 prot_G01498 -> L-Methionine + Tetrahydropteroyltri-L-glutamate  (chloroplast)
   Genes: ATJea_5G28540

3. ATP:L-methionine S-adenosyltransferase, EC 2.5.1.6
   H2O, water + Adenosine 5-triphosphate + L-Methionine + 0.448082 prot_standard -> Orthophosphate + Diphosphate, Pyrophosphate + S-Adenosylmethionine  (chloroplast)
   Note: Evidence and GPR from Uniprot or BRENDA